Lactobacillus mucosae LM1 (Tjmoutinho/Lactobacillus): Propanoate metabolism
Organism: Limosilactobacillus mucosae LM1
6 reactions and 11 genes.
The model file names no subsystems; reactions are grouped by the subsystem or pathway that their identifiers have in BiGG, VMH, KEGG or MetaCyc, so a group may be only a fragment of its pathway.

reaction | equation | compartment | EC | gene rule | PMID
rxn00258_c: Malonyl-CoA:pyruvate carboxytransferase | Pyruvate + Malonyl-CoA <-> Acetyl-CoA + Oxaloacetate | cytosol | 2.1.3.1 | 1130798_._3_._peg_._826 | -
rxn00678_c: (S)-2-Methyl-3-oxopropanoyl-CoA:pyruvate carboxyltransferase | Pyruvate + D-methylmalonyl-CoA <-> Oxaloacetate + Propionyl-CoA | cytosol | 2.1.3.1 | 1130798_._3_._peg_._826 | -
rxn00670_c: propanoyl-CoA:phosphate propanoyltransferase | Phosphate + Propionyl-CoA <-> CoA + Propionyl phosphate | cytosol | 2.3.1.-, 2.3.1.222, 2.3.1.8 | 1130798_._3_._peg_._1250 | -
rxn00985_c: ATP:propanoate phosphotransferase | ATP + Propionate <-> ADP + Propionyl phosphate | cytosol | 2.7.2.1, 2.7.2.15 | 1130798_._3_._peg_._1069 | -
rxn01710_c: Propane-1,3-diol:NAD+ 1-oxidoreductase | NADH + H+ + Propanal <-> NAD + Optal | cytosol | 1.1.1.1, 1.1.1.202 | 1130798_._3_._peg_._333 | -
rxn00741_c: 2-Hydroxybutyrate:NAD+ oxidoreductase | NAD + 2-Hydroxybutyrate <-> NADH + H+ + 2-Oxobutyrate | cytosol | 1.1.1.27 | 1130798_._3_._peg_._1278 or 1130798_._3_._peg_._1546 or 1130798_._3_._peg_._1605 or 1130798_._3_._peg_._1802 or 1130798_._3_._peg_._682 or 1130798_._3_._peg_._698 or 1130798_._3_._peg_._788 | -

Genes: 1130798_._3_._peg_._826, 1130798_._3_._peg_._1250, 1130798_._3_._peg_._1069, 1130798_._3_._peg_._333, 1130798_._3_._peg_._1278, 1130798_._3_._peg_._1546, 1130798_._3_._peg_._1605, 1130798_._3_._peg_._1802, 1130798_._3_._peg_._682, 1130798_._3_._peg_._698, 1130798_._3_._peg_._788